One subsystem of Path2Models BMID000000142706, a genome-scale metabolic model of Lactococcus lactis subsp. lactis (strain CV56): 10 reactions and 8 genes.
The model assigns no subsystems; reactions are grouped by the KEGG pathway of their KEGG reaction, so a group may be only a fragment of its pathway. Arrows are two-way because the pipeline did not curate directions.

1. Biotinyl-5'-AMP:apo-[carboxylase] ligase (AMP-forming), EC 6.3.4.10, 6.3.4.11, 6.3.4.15, 6.3.4.9
   H(+) + AMP + Holo-[carboxylase] ⇌ biotinyl-5'-AMP + Apo-[carboxylase]  (intracellular)
   Genes: CVCAS_1713 or CVCAS_1903

2. biotin:CoA ligase (AMP-forming), EC 6.2.1.11, 6.3.4.10, 6.3.4.11, 6.3.4.15, 6.3.4.9
   H(+) + ATP + biotin ⇌ diphosphate(3-) + biotinyl-5'-AMP  (intracellular)
   Genes: CVCAS_1713 or CVCAS_1903

3. 3-hydroxyglutaryl-[acp]-methyl-ester:NADP+ oxidoreductase, EC 1.1.1.100
   H(+) + NADPH + 3-Ketoglutaryl-[acp] methyl ester ⇌ NADP(+) + 3-Hydroxyglutaryl-[acp] methyl ester  (intracellular)
   Genes: CVCAS_0737 or CVCAS_0759 or CVCAS_1718

4. 3-hydroxyglutaryl-[acp]-methyl-ester hydro-lyase, EC 4.2.1.59
   H2O + Enoylglutaryl-[acp] methyl ester ⇌ 3-Hydroxyglutaryl-[acp] methyl ester  (intracellular)
   Genes: CVCAS_0740

5. glutaryl-[acp]-methyl-ester:NADP+ oxidoreductase, EC 1.3.1.10
   H(+) + NADPH + Enoylglutaryl-[acp] methyl ester ⇌ NADP(+) + Glutaryl-[acp] methyl ester  (intracellular)
   Genes: CVCAS_0475

6. glutaryl-[acp]-methyl-ester:malonyl-[acyl-carrier protein] C-acyltransferase (decarboxylating), EC 2.3.1.179, 2.3.1.41
   CO(2) + holo-[acyl-carrier protein] + 3-Ketopimeloyl-[acp] methyl ester ⇌ carboxyacetyl-[acyl-carrier protein] + Glutaryl-[acp] methyl ester  (intracellular)
   Genes: CVCAS_0738

7. malonyl-[acyl-carrier protein]-methyl-ester:malonyl-[acyl-carrier protein] C-acyltransferase, EC 2.3.1.179, 2.3.1.41
   CO(2) + holo-[acyl-carrier protein] + 3-Ketoglutaryl-[acp] methyl ester ⇌ carboxyacetyl-[acyl-carrier protein] + Malonyl-[acp] methyl ester  (intracellular)
   Genes: CVCAS_0738

8. 3-hydroxypimeloyl-[acp]-methyl-ester:NADP+ oxidoreductase, EC 1.1.1.100
   H(+) + NADPH + 3-Ketopimeloyl-[acp] methyl ester ⇌ NADP(+) + 3-Hydroxypimeloyl-[acp] methyl ester  (intracellular)
   Genes: CVCAS_0737 or CVCAS_0759 or CVCAS_1718

9. 3-hydroxypimeloyl-[acp]-methyl-ester hydro-lyase, EC 4.2.1.59
   H2O + Enoylpimeloyl-[acp] methyl ester ⇌ 3-Hydroxypimeloyl-[acp] methyl ester  (intracellular)
   Genes: CVCAS_0740

10. pimelyl-[acyl-carrier protein]-methyl-ester:NADP+ oxidoreductase, EC 1.3.1.10
   H(+) + NADPH + Enoylpimeloyl-[acp] methyl ester ⇌ Pimelyl-[acyl-carrier protein] methyl ester + NADP(+)  (intracellular)
   Genes: CVCAS_0475

Genes: CVCAS_1713, CVCAS_1903, CVCAS_0737, CVCAS_0759, CVCAS_1718, CVCAS_0740, CVCAS_0475, CVCAS_0738

Subsystem: Biotin metabolism